Enterobacter-Hormaechei (paromita98/RECONSTRUCTION-OF-GENOME-SCALE-METABOLIC-MODEL): L-lactaldehyde degradation (anaerobic)
Organism: Enterobacter hormaechei
4 reactions and 2 genes.

1. 1,2-Ethanediol:NAD+ oxidoreductase, EC 1.1.1.77
   NAD + 1,2-Ethanediol <=> H+ + NADH + Glycolaldehyde  (cytosol)
   Genes: NZ_CP035385_1_2650316_2652928 or NZ_CP035385_1_4749087_4750220

2. Propane-1,2-diol:NAD+ oxidoreductase, EC 1.1.1.77
   NAD + 1,2-Propanediol <=> H+ + NADH + L-Lactaldehyde  (cytosol)
   Genes: NZ_CP035385_1_2650316_2652928 or NZ_CP035385_1_4749087_4750220

3. (S)-Propane-1,2-diol:NAD+ oxidoreductase, EC 1.1.1.77
   NAD + (2S)-propane-1,2-diol <=> H+ + NADH + L-Lactaldehyde  (cytosol)
   Genes: NZ_CP035385_1_2650316_2652928 or NZ_CP035385_1_4749087_4750220

4. (R)-Propane-1,2-diol:NAD+ oxidoreductase, EC 1.1.1.77
   NAD + (R)-1,2-Propanediol <=> H+ + NADH + D-Lactaldehyde  (cytosol)
   Genes: NZ_CP035385_1_2650316_2652928 or NZ_CP035385_1_4749087_4750220